One subsystem of BiGGr 562_15111, a genome-scale metabolic model of Escherichia coli (genome 562.15111): 128 reactions and 85 genes.
The model file names no subsystems; reactions are grouped by the subsystem or pathway that their identifiers have in BiGG, VMH, KEGG or MetaCyc, so a group may be only a fragment of its pathway.

reaction | equation | compartment | EC | gene rule | PMID
Ap5A hydrolase | P(1),P(5)-bis(5'-adenosyl) pentaphosphate(5-) + H2O => ADP(3-) + ATP(4-) + 2 hydron | cytosol | 3.6.1.61 | MPCEIHND_02440 | -
nucleoside-diphosphate kinase (ATP:dGDP) | ATP(4-) + dGDP(3-) <=> ADP(3-) + dGTP(4-) | cytosol | 2.7.4.6 | MPCEIHND_02833 or MPCEIHND_00573 | -
nucleoside-diphosphate kinase (ATP:dUDP) | ATP(4-) + dUDP(3-) <=> ADP(3-) + dUTP(4-) | cytosol | 2.7.4.6 | MPCEIHND_02833 or MPCEIHND_00573 | -
nucleoside-diphosphate kinase (ATP:dADP) | ATP(4-) + dADP(3-) <=> ADP(3-) + dATP(4-) | cytosol | 2.7.4.6 | MPCEIHND_02833 or MPCEIHND_00573 | -
adentylate kinase (ITP) | adenosine 5'-monophosphate(2-) + ITP(4-) <=> ADP(3-) + IDP(3-) | cytosol | - | MPCEIHND_02833 | -
UMP kinase | ATP(4-) + uridine 5'-monophosphate(2-) <=> ADP(3-) + UDP(3-) | cytosol | 2.7.4.14, 2.7.4.22, 2.7.4.4 | MPCEIHND_03268 or MPCEIHND_02554 | -
nucleoside-diphosphate kinase (ATP:dCDP) | ATP(4-) + dCDP(3-) <=> ADP(3-) + dCTP(4-) | cytosol | 2.7.4.6 | MPCEIHND_02833 or MPCEIHND_00573 | -
adenylate kinase | adenosine 5'-monophosphate(2-) + ATP(4-) <=> 2 ADP(3-) | cytosol | 2.7.4.3 | MPCEIHND_02833 | -
nucleoside-diphosphate kinase (ATP:UDP) | ATP(4-) + UDP(3-) <=> ADP(3-) + UTP(4-) | cytosol | 2.7.4.6 | MPCEIHND_02833 or MPCEIHND_00573 | -
nucleoside-diphosphate kinase (ATP:CDP) | ATP(4-) + CDP(3-) <=> ADP(3-) + CTP(4-) | cytosol | 2.7.4.6 | MPCEIHND_00573 or MPCEIHND_02833 | -
nucleoside-diphosphate kinase (ATP:dTDP) | ATP(4-) + dTDP(3-) <=> ADP(3-) + dTTP(4-) | cytosol | 2.7.4.6 | MPCEIHND_02833 or MPCEIHND_00573 | -
deoxyguanylate kinase (dGMP:ATP) | ATP(4-) + 2'-deoxyguanosine 5'-monophosphate(2-) <=> ADP(3-) + dGDP(3-) | cytosol | 2.7.4.12, 2.7.4.13, 2.7.4.8 | MPCEIHND_01672 | -
dTMP kinase | ATP(4-) + dTMP(2-) <=> ADP(3-) + dTDP(3-) | cytosol | 2.7.4.12, 2.7.4.13, 2.7.4.9 | MPCEIHND_03486 | -
nucleoside-diphosphate kinase (ATP:GDP) | ATP(4-) + GDP(3-) <=> ADP(3-) + GTP(4-) | cytosol | 2.7.4.6 | MPCEIHND_02833 or MPCEIHND_00573 | -
adentylate kinase (GTP) | adenosine 5'-monophosphate(2-) + GTP(4-) <=> ADP(3-) + GDP(3-) | cytosol | 2.7.4.10, 2.7.4.4 | MPCEIHND_02833 | -
cytidylate kinase (CMP) | ATP(4-) + cytidine 5'-monophosphate(2-) <=> ADP(3-) + CDP(3-) | cytosol | 2.7.4.14, 2.7.4.25 | MPCEIHND_03268 | -
cytidylate kinase (dCMP) | ATP(4-) + 2'-deoxycytosine 5'-monophosphate(2-) <=> ADP(3-) + dCDP(3-) | cytosol | 2.7.4.13, 2.7.4.14, 2.7.4.25 | MPCEIHND_03268 | -
guanylate kinase (GMP:ATP) | ATP(4-) + guanosine 5'-monophosphate(2-) <=> ADP(3-) + GDP(3-) | cytosol | 2.7.4.8 | MPCEIHND_01672 | -
deoxyadenylate kinase | ATP(4-) + 2'-deoxyadenosine 5'-monophosphate(2-) <=> ADP(3-) + dADP(3-) | cytosol | 2.7.4.11, 2.7.4.13, 2.7.4.3 | MPCEIHND_02833 | -
nucleoside-diphosphatase (GDP) | GDP(3-) + H2O => guanosine 5'-monophosphate(2-) + hydron + phosphate | cytosol | 3.6.1.42, 3.6.1.5, 3.6.1.6 | MPCEIHND_03525 or MPCEIHND_01640 | -
5'-nucleotidase (GMP) | guanosine 5'-monophosphate(2-) + H2O => guanosine + phosphate | cytosol | 3.1.3.5 | MPCEIHND_00768 or MPCEIHND_01415 or MPCEIHND_02638 or MPCEIHND_03015 | -
purine-nucleoside phosphorylase (Guanosine) | guanosine + phosphate <=> guanine + alpha-D-ribose 1-phosphate(2-) | cytosol | 2.4.2.1, 2.4.2.15 | MPCEIHND_00463 or MPCEIHND_02375 | -
guanine phosphoribosyltransferase | guanine + 5-O-phosphonato-alpha-D-ribofuranosyl diphosphate(5-) => guanosine 5'-monophosphate(2-) + diphosphate(3-) | cytosol | 2.4.2.22, 2.4.2.7, 2.4.2.8 | MPCEIHND_02513 or MPCEIHND_02626 | -
nicotinate-nucleotide adenylyltransferase | ATP(4-) + hydron + nicotinate D-ribonucleotide(2-) <=> deamido-NAD(2-) + diphosphate(3-) | cytosol | 2.7.7.1, 2.7.7.18 | MPCEIHND_02984 | -
purine-nucleoside phosphorylase (Deoxyguanosine) | 2'-deoxyguanosine + phosphate <=> 2-deoxy-alpha-D-ribose 1-phosphate(2-) + guanine | cytosol | 2.4.2.1, 2.4.2.4 | MPCEIHND_00463 or MPCEIHND_02375 | -
thymidine phosphorylase | phosphate + thymidine <=> 2-deoxy-alpha-D-ribose 1-phosphate(2-) + thymine | cytosol | 2.4.2.2, 2.4.2.4 | MPCEIHND_02373 | -
purine-nucleoside phosphorylase (Deoxyinosine) | 2'-deoxyinosine + phosphate <=> 2-deoxy-alpha-D-ribose 1-phosphate(2-) + hypoxanthine | cytosol | 2.4.2.1, 2.4.2.4 | MPCEIHND_02375 or MPCEIHND_00463 | -
hypoxanthine phosphoribosyltransferase (Hypoxanthine) | hypoxanthine + 5-O-phosphonato-alpha-D-ribofuranosyl diphosphate(5-) => IMP(2-) + diphosphate(3-) | cytosol | 2.4.2.8 | MPCEIHND_02626 or MPCEIHND_02513 | -
5'-nucleotidase (IMP) | H2O + IMP(2-) => inosine + phosphate | cytosol | 3.1.3.5, 3.1.3.99 | MPCEIHND_00768 or MPCEIHND_01415 | -
purine-nucleoside phosphorylase (Inosine) | inosine + phosphate <=> hypoxanthine + alpha-D-ribose 1-phosphate(2-) | cytosol | 2.4.2.1, 2.4.2.15 | MPCEIHND_00463 or MPCEIHND_02375 | -
hypoxanthine dehydrogenase | H2O + hypoxanthine + NAD(1-) => hydron + NADH(2-) + 7H-xanthine | cytosol | 1.17.1.4 | MPCEIHND_00882 and MPCEIHND_00883 and MPCEIHND_00884 | -
Adenosine deaminase | adenosine + H2O + hydron => inosine + ammonium | cytosol | 3.5.4.4 | MPCEIHND_04044 | -
insosine kinase | ATP(4-) + inosine => ADP(3-) + hydron + IMP(2-) | cytosol | 2.7.1.73 | MPCEIHND_02836 | -
Deoxyadenosine deaminase | 2'-deoxyadenosine + H2O + hydron => 2'-deoxyinosine + ammonium | cytosol | 3.5.4.4 | MPCEIHND_04044 | -
adenine deaminase | adenine + H2O + hydron => hypoxanthine + ammonium | cytosol | 3.5.4.2 | MPCEIHND_01690 | -
cytidine deaminase | cytidine + H2O + hydron => ammonium + uridine | cytosol | 3.5.4.5 | MPCEIHND_00144 | -
pyrimidine-nucleoside phosphorylase (uracil) | phosphate + uridine <=> alpha-D-ribose 1-phosphate(2-) + uracil | cytosol | 2.4.2.2, 2.4.2.3 | MPCEIHND_01847 | -
purine-nucleoside phosphorylase (Adenosine) | adenosine + phosphate <=> adenine + alpha-D-ribose 1-phosphate(2-) | cytosol | 2.4.2.1 | MPCEIHND_02375 | -
adenine phosphoribosyltransferase | adenine + 5-O-phosphonato-alpha-D-ribofuranosyl diphosphate(5-) => adenosine 5'-monophosphate(2-) + diphosphate(3-) | cytosol | 2.4.2.7, 2.4.2.8 | MPCEIHND_02828 | -
5'-nucleotidase (AMP) | adenosine 5'-monophosphate(2-) + H2O => adenosine + phosphate | cytosol | 3.1.3.5 | MPCEIHND_00768 or MPCEIHND_02638 or MPCEIHND_01415 or MPCEIHND_03015 | -
adenosine kinase | adenosine + ATP(4-) => ADP(3-) + adenosine 5'-monophosphate(2-) + hydron | cytosol | 2.7.1.20, 2.7.1.74 | MPCEIHND_02833 | -
AMP nucleosidase | adenosine 5'-monophosphate(2-) + H2O => adenine + D-ribofuranose 5-phosphate(2-) | cytosol | 3.2.2.4 | MPCEIHND_04461 | -
deoxycytidine deaminase | 2'-deoxycytidine + H2O + hydron => 2'-deoxyuridine + ammonium | cytosol | 3.5.4.5 | MPCEIHND_00144 | -
deoxyuridine kinase (ATP:Deoxyuridine) | ATP(4-) + 2'-deoxyuridine => ADP(3-) + dUMP(2-) + hydron | cytosol | 2.7.1.145, 2.7.1.21 | MPCEIHND_03620 | -
thymidylate synthase | dUMP(2-) + (6R)-5,10-methylenetetrahydrofolate(2-) => dihydrofolate(2-) + dTMP(2-) | cytosol | 2.1.1.45 | MPCEIHND_00851 | -
5'-nucleotidase (dTMP) | dTMP(2-) + H2O => phosphate + thymidine | cytosol | 3.1.3.35, 3.1.3.5, 3.1.3.89 | MPCEIHND_00768 or MPCEIHND_02364 or MPCEIHND_00292 or MPCEIHND_02638 | -
thymidine kinase (ATP:thymidine) | ATP(4-) + thymidine => ADP(3-) + dTMP(2-) + hydron | cytosol | 2.7.1.145, 2.7.1.21 | MPCEIHND_03620 | -
dCTP deaminase | dCTP(4-) + H2O + hydron => dUTP(4-) + ammonium | cytosol | 3.5.4.13 | MPCEIHND_00070 | -
dUTP diphosphatase | dUTP(4-) + H2O => dUMP(2-) + hydron + diphosphate(3-) | cytosol | 3.6.1.-, 3.6.1.23, 3.6.1.9 | MPCEIHND_01664 or MPCEIHND_00250 | -
5'-nucleotidase (dUMP) | dUMP(2-) + H2O => 2'-deoxyuridine + phosphate | cytosol | 3.1.3.5, 3.1.3.89 | MPCEIHND_00768 or MPCEIHND_02364 or MPCEIHND_00292 or MPCEIHND_02638 | -
Cytosine deaminase | cytosine + H2O + hydron => ammonium + uracil | cytosol | 3.5.4.1 | MPCEIHND_02699 | -
uracil phosphoribosyltransferase | 5-O-phosphonato-alpha-D-ribofuranosyl diphosphate(5-) + uracil => diphosphate(3-) + uridine 5'-monophosphate(2-) | cytosol | 2.4.2.9 | MPCEIHND_00552 | -
5'-nucleotidase (UMP) | H2O + uridine 5'-monophosphate(2-) => phosphate + uridine | cytosol | 3.1.3.5 | MPCEIHND_00768 or MPCEIHND_02364 or MPCEIHND_03015 | -
uridine kinase (GTP:Uridine) | GTP(4-) + uridine => GDP(3-) + hydron + uridine 5'-monophosphate(2-) | cytosol | 2.7.1.48 | MPCEIHND_00071 | -
Pyruvate Kinase (Anaerobic, GTP forming) | GDP(3-) + hydron + phosphonatoenolpyruvate => GTP(4-) + pyruvate | cytosol | 2.7.1.40 | MPCEIHND_04287 | -
Nucleoside triphosphate tripolyhydrolase | GTP(4-) + H2O => guanosine + triphosphate(4-) | cytosol | - | MPCEIHND_02544 | -
guanosine kinase | ATP(4-) + guanosine => ADP(3-) + guanosine 5'-monophosphate(2-) + hydron | cytosol | 2.7.1.73 | MPCEIHND_02836 | -
dihydrouracil dehydrogenase (NAD) | 5,6-dihydrouracil + NAD(1-) <=> hydron + NADH(2-) + uracil | cytosol | 1.3.1.1 | MPCEIHND_00148 and MPCEIHND_00147 | -
3-aminoacrylate hydrolase | (Z)-3-aminoacrylate + H2O + hydron => 3-oxopropanoate + ammonium | cytosol | 3.5.1.- | MPCEIHND_03369 | -
malonic semialdehyde reductase | hydron + 3-oxopropanoate + NADPH(4-) => 3-hydroxypropionate + NADP(3-) | cytosol | 1.1.1.-, 1.1.1.298 | MPCEIHND_03367 or MPCEIHND_03946 | -
Pyruvate Kinase (Anaerobic, CTP forming) | CDP(3-) + hydron + phosphonatoenolpyruvate => CTP(4-) + pyruvate | cytosol | 2.7.1.40 | MPCEIHND_04287 | -
Nucleoside triphosphate pyrophosphorylase (ctp) | CTP(4-) + H2O => cytidine 5'-monophosphate(2-) + hydron + diphosphate(3-) | cytosol | 3.6.1.65, 3.6.1.8, 3.6.1.9 | MPCEIHND_04186 or MPCEIHND_00805 | -
5'-nucleotidase (CMP) | cytidine 5'-monophosphate(2-) + H2O => cytidine + phosphate | cytosol | 3.1.3.5, 3.1.3.91 | MPCEIHND_00768 or MPCEIHND_03015 | -
cytidine kinase (ATP) | ATP(4-) + cytidine => ADP(3-) + cytidine 5'-monophosphate(2-) + hydron | cytosol | 2.7.1.213, 2.7.1.48 | MPCEIHND_00071 | -
CMP nucleosidase | cytidine 5'-monophosphate(2-) + H2O => cytosine + D-ribofuranose 5-phosphate(2-) | cytosol | 3.2.2.10 | - | -
Ap4A synthetase | 2 ATP(4-) + hydron => P(1),P(4)-bis(5'-adenosyl) tetraphosphate(4-) + diphosphate(3-) | cytosol | 2.7.7 | MPCEIHND_02159 | -
Ap4A hydrolase | P(1),P(4)-bis(5'-adenosyl) tetraphosphate(4-) + H2O => 2 ADP(3-) + 2 hydron | cytosol | 3.6.1.41 | MPCEIHND_02440 | -
Pyruvate Kinase (Anaerobic, UTP forming) | hydron + phosphonatoenolpyruvate + UDP(3-) => pyruvate + UTP(4-) | cytosol | 2.7.1.40 | MPCEIHND_04287 | -
Nucleoside triphosphate pyrophosphorylase (utp) | H2O + UTP(4-) => hydron + diphosphate(3-) + uridine 5'-monophosphate(2-) | cytosol | 3.6.1.8, 3.6.1.9 | MPCEIHND_00805 or MPCEIHND_01262 | -
Pyruvate Kinase (Anaerobic, dTTP forming) | dTDP(3-) + hydron + phosphonatoenolpyruvate => dTTP(4-) + pyruvate | cytosol | - | MPCEIHND_04287 | -
Nucleoside triphosphate pyrophosphorylase (dttp) | dTTP(4-) + H2O => dTMP(2-) + hydron + diphosphate(3-) | cytosol | 3.6.1.19, 3.6.1.9 | MPCEIHND_00805 or MPCEIHND_00250 or MPCEIHND_01262 | -
pyrimidine oxygenase | hydron + NADH(2-) + dioxygen + uracil => NAD(1-) + ureidoperacrylic acid | cytosol | - | MPCEIHND_03366 and MPCEIHND_03372 | -
xanthine dehydrogenase | H2O + NAD(1-) + 7H-xanthine => hydron + NADH(2-) + 7H-purine-2,6,8-triol | cytosol | 1.17.1.4 | MPCEIHND_00882 and MPCEIHND_00883 and MPCEIHND_00884 | -
dATP amine hydrolysis (spontaneous) | dATP(4-) + H2O + hydron => dITP(4-) + ammonium | cytosol | - | none (spontaneous) | -
Nucleoside triphosphate pyrophosphorylase (ditp) | dITP(4-) + H2O => 2'-deoxyinosine 5'-phosphate(2-) + hydron + diphosphate(3-) | cytosol | 3.6.1.-, 3.6.1.66 | MPCEIHND_00968 | -
5'-nucleotidase (dIMP) | 2'-deoxyinosine 5'-phosphate(2-) + H2O => 2'-deoxyinosine + phosphate | cytosol | - | MPCEIHND_00768 or MPCEIHND_00292 or MPCEIHND_01415 or MPCEIHND_02638 | -
ATP amine hydrolysis (spontaneous) | ATP(4-) + H2O + hydron => ITP(4-) + ammonium | cytosol | 3.5.4.17, 3.5.4.18 | none (spontaneous) | -
nucleoside-triphosphatase (ITP) | H2O + ITP(4-) => hydron + IDP(3-) + phosphate | cytosol | 3.6.1, 3.6.1.5 | MPCEIHND_02196 or MPCEIHND_02386 | -
GTP amine hydrolysis (spontaneous) | GTP(4-) + H2O + hydron => ammonium + XTP(4-) | cytosol | - | none (spontaneous) | -
nucleoside-triphosphatase (XTP) | H2O + XTP(4-) => hydron + phosphate + XDP(3-) | cytosol | 3.6.1 | MPCEIHND_02386 | -
carbamate deaminase | carbamate + 2 hydron => CO2 + ammonium | cytosol | 3.5.1.110, 4.2.1.104 | none (spontaneous) | -
nucleoside-triphosphatase (dITP) | dITP(4-) + H2O => 2'-deoxyinosine 5'-diphosphate(3-) + hydron + phosphate | cytosol | - | MPCEIHND_02386 | -
peroxyaminoacrylate reductase | NADH(2-) + (Z)-3-aminoperacrylic acid => (Z)-3-aminoacrylate + H2O + NAD(1-) | cytosol | - | MPCEIHND_03370 | -
peroxyureidoacrylate hydrolase | H2O + ureidoperacrylic acid => carbamate + hydron + (Z)-3-aminoperacrylic acid | cytosol | 3.5.1.110 | MPCEIHND_03371 | -
nucleoside-triphosphatase (CTP) | CTP(4-) + H2O => CDP(3-) + hydron + phosphate | cytosol | 3.6.1.15, 3.6.1.5 | MPCEIHND_02196 | -
nucleoside-diphosphatase (CDP) | CDP(3-) + H2O => cytidine 5'-monophosphate(2-) + hydron + phosphate | cytosol | 3.6.1.5, 3.6.1.6 | MPCEIHND_01640 | -
nucleoside-triphosphatase (GTP) | GTP(4-) + H2O => GDP(3-) + hydron + phosphate | cytosol | 3.6.1.15, 3.6.1.5, 3.6.5.1 | MPCEIHND_02196 or MPCEIHND_02338 or MPCEIHND_00750 or MPCEIHND_00933 or MPCEIHND_00175 or MPCEIHND_01614 or MPCEIHND_02208 | -
diguanylate cyclase | 2 GTP(4-) => c-di-GMP(2-) + 2 diphosphate(3-) | cytosol | - | MPCEIHND_03727 or MPCEIHND_04223 or MPCEIHND_03942 or MPCEIHND_03386 or MPCEIHND_03878 or (MPCEIHND_00072 and MPCEIHND_02746 and MPCEIHND_04438 and MPCEIHND_03939) | -
purine-nucleoside phosphorylase (Xanthosine) | phosphate + xanthosine <=> alpha-D-ribose 1-phosphate(2-) + 7H-xanthine | cytosol | 2.4.2.-, 2.4.2.1 | MPCEIHND_00463 | -
xanthine phosphoribosyltransferase | 5-O-phosphonato-alpha-D-ribofuranosyl diphosphate(5-) + 7H-xanthine => diphosphate(3-) + 5'-xanthylate(2-) | cytosol | 2.4.2.22, 2.4.2.8 | MPCEIHND_02626 | -
5'-nucleotidase (XMP) | H2O + 5'-xanthylate(2-) => phosphate + xanthosine | cytosol | 3.1.3.5 | MPCEIHND_00768 | -
Xanthosine hydrolase | H2O + xanthosine => D-ribofuranose + 7H-xanthine | cytosol | 3.2.2.1 | MPCEIHND_02420 | -
Inosine hydrolase | H2O + inosine => hypoxanthine + D-ribofuranose | cytosol | 3.2.2.1, 3.2.2.2, 3.2.2.8 | MPCEIHND_02420 | -
Nucleoside triphosphate pyrophosphorylase (dctp) | dCTP(4-) + H2O => 2'-deoxycytosine 5'-monophosphate(2-) + hydron + diphosphate(3-) | cytosol | 3.6.1.12, 3.6.1.65, 3.6.1.9 | MPCEIHND_00250 or MPCEIHND_00805 or MPCEIHND_04186 | -
5'-nucleotidase (dCMP) | 2'-deoxycytosine 5'-monophosphate(2-) + H2O => 2'-deoxycytidine + phosphate | cytosol | 3.1.3.5, 3.1.3.89 | MPCEIHND_00768 or MPCEIHND_00292 or MPCEIHND_02638 | -
nucleoside-diphosphatase (UDP) | H2O + UDP(3-) => hydron + phosphate + uridine 5'-monophosphate(2-) | cytosol | 3.1.3.2, 3.6.1.5, 3.6.1.6 | MPCEIHND_01640 | -
Nucleoside triphosphate pyrophosphorylase (datp) | dATP(4-) + H2O => 2'-deoxyadenosine 5'-monophosphate(2-) + hydron + diphosphate(3-) | cytosol | 3.6.1.19, 3.6.1.9 | MPCEIHND_04298 or MPCEIHND_00805 | -
5'-nucleotidase (dAMP) | 2'-deoxyadenosine 5'-monophosphate(2-) + H2O => 2'-deoxyadenosine + phosphate | cytosol | 3.1.3.5, 3.1.3.89 | MPCEIHND_00768 or MPCEIHND_00292 or MPCEIHND_02638 | -
Nucleoside triphosphate pyrophosphorylase (dgtp) | dGTP(4-) + H2O => 2'-deoxyguanosine 5'-monophosphate(2-) + hydron + diphosphate(3-) | cytosol | 3.6.1.-, 3.6.1.19, 3.6.1.9 | MPCEIHND_02488 or MPCEIHND_00805 | -
5'-nucleotidase (dGMP) | 2'-deoxyguanosine 5'-monophosphate(2-) + H2O => 2'-deoxyguanosine + phosphate | cytosol | 3.1.3.5, 3.1.3.89 | MPCEIHND_00768 or MPCEIHND_00292 or MPCEIHND_01415 or MPCEIHND_02638 | -
Nucleoside triphosphate tripolyhydrolase | dGTP(4-) + H2O => 2'-deoxyguanosine + triphosphate(4-) | cytosol | 3.1.5.1 | MPCEIHND_02544 | -
Nucleoside triphosphate pyrophosphorylase (atp) | ATP(4-) + H2O => adenosine 5'-monophosphate(2-) + hydron + diphosphate(3-) | cytosol | 3.6.1.8, 3.6.1.9 | MPCEIHND_00805 or MPCEIHND_03263 | -
adenylate cyclase | ATP(4-) => 3',5'-cyclic AMP(1-) + diphosphate(3-) | cytosol | 4.6.1.1 | MPCEIHND_01823 | -
3',5'-cyclic-nucleotide phosphodiesterase | 3',5'-cyclic AMP(1-) + H2O => adenosine 5'-monophosphate(2-) + hydron | cytosol | 3.1.4.17, 3.1.4.53 | MPCEIHND_03877 or MPCEIHND_01050 | -
Gp4G hydrolase | P(1),P(4)-bis(5'-guanosyl) tetraphosphate(4-) + H2O => 2 GDP(3-) + 2 hydron | cytosol | - | MPCEIHND_02440 | -
nucleoside-triphosphatase (GTP) (periplasm) | GTP(4-) + H2O => GDP(3-) + hydron + phosphate | periplasm | 3.6.1.15, 3.6.1.5, 3.6.5.1 | MPCEIHND_03339 | -
5'-nucleotidase (dGMP) | 2'-deoxyguanosine 5'-monophosphate(2-) + H2O => 2'-deoxyguanosine + phosphate | periplasm | 3.1.3.5, 3.1.3.89 | MPCEIHND_02077 or MPCEIHND_02839 | -
2',3'-cyclic-nucleotide phosphodiesterase (UMP) (periplasm) | 2',3'-cyclic UMP(1-) + H2O => 3'-UMP(2-) + hydron | periplasm | 3.1.4.16 | MPCEIHND_02258 | -
3'-nucleotidase (UMP) (periplasm) | 3'-UMP(2-) + H2O => phosphate + uridine | periplasm | 3.1.3.6 | MPCEIHND_02258 or MPCEIHND_02744 | -
2',3'-cyclic-nucleotide phosphodiesterase (CMP) (periplasm) | 2',3'-cyclic CMP(1-) + H2O => 3'-CMP(2-) + hydron | periplasm | 3.1.4.16 | MPCEIHND_02258 | -
3'-nucleotidase (CMP) (periplasm) | 3'-CMP(2-) + H2O => cytidine + phosphate | periplasm | 3.1.3.6 | MPCEIHND_02258 or MPCEIHND_02744 or MPCEIHND_02744 | -
2',3'-cyclic-nucleotide phosphodiesterase (GMP) (periplasm) | 2',3'-cyclic GMP(1-) + H2O => guanosine 3'-monophosphate(2-) + hydron | periplasm | 3.1.4.16 | MPCEIHND_02258 | -
3'-nucleotidase (GMP) (periplasm) | guanosine 3'-monophosphate(2-) + H2O => guanosine + phosphate | periplasm | 3.1.3.6 | MPCEIHND_02258 or MPCEIHND_02744 | -
5'-nucleotidase (XMP) | H2O + 5'-xanthylate(2-) => phosphate + xanthosine | periplasm | 3.1.3.5 | MPCEIHND_02077 or MPCEIHND_02839 | -
5'-nucleotidase (dUMP) | dUMP(2-) + H2O => 2'-deoxyuridine + phosphate | periplasm | 3.1.3.5, 3.1.3.89 | MPCEIHND_02839 or MPCEIHND_02077 | -
5'-nucleotidase (UMP) | H2O + uridine 5'-monophosphate(2-) => phosphate + uridine | periplasm | 3.1.3.5 | MPCEIHND_02077 or MPCEIHND_02839 or MPCEIHND_02744 | -
5'-nucleotidase (dCMP) | 2'-deoxycytosine 5'-monophosphate(2-) + H2O => 2'-deoxycytidine + phosphate | periplasm | 3.1.3.5, 3.1.3.89 | MPCEIHND_02839 or MPCEIHND_02077 | -
5'-nucleotidase (CMP) | cytidine 5'-monophosphate(2-) + H2O => cytidine + phosphate | periplasm | 3.1.3.5, 3.1.3.91 | MPCEIHND_02839 or MPCEIHND_02077 or MPCEIHND_02744 | -
5'-nucleotidase (dTMP) | dTMP(2-) + H2O => phosphate + thymidine | periplasm | 3.1.3.35, 3.1.3.5, 3.1.3.89 | MPCEIHND_02077 or MPCEIHND_02839 | -
5'-nucleotidase (dAMP) | 2'-deoxyadenosine 5'-monophosphate(2-) + H2O => 2'-deoxyadenosine + phosphate | periplasm | 3.1.3.5, 3.1.3.89 | MPCEIHND_02839 or MPCEIHND_02077 | -
5'-nucleotidase (AMP) | adenosine 5'-monophosphate(2-) + H2O => adenosine + phosphate | periplasm | 3.1.3.5 | MPCEIHND_02839 or MPCEIHND_02077 or MPCEIHND_02744 | -
5'-nucleotidase (GMP) | guanosine 5'-monophosphate(2-) + H2O => guanosine + phosphate | periplasm | 3.1.3.5 | MPCEIHND_02839 or MPCEIHND_02077 or MPCEIHND_02744 | -
5'-nucleotidase (dIMP) (periplasm) | 2'-deoxyinosine 5'-phosphate(2-) + H2O => 2'-deoxyinosine + phosphate | periplasm | - | MPCEIHND_02839 or MPCEIHND_02077 | -
2',3'-cyclic-nucleotide phosphodiesterase (AMP) (periplasm) | 2',3'-cyclic AMP(1-) + H2O => 3'-AMP(2-) + hydron | periplasm | 3.1.4.16 | MPCEIHND_02258 | -
3'-nucleotidase (AMP) (periplasm) | 3'-AMP(2-) + H2O => adenosine + phosphate | periplasm | 3.1.3.6 | MPCEIHND_02258 or MPCEIHND_02744 | -
5'-nucleotidase (IMP) | H2O + IMP(2-) => inosine + phosphate | periplasm | 3.1.3.5, 3.1.3.99 | MPCEIHND_02839 or MPCEIHND_02077 | -
3',5'-cyclic-nucleotide phosphodiesterase | 3',5'-cyclic GMP(1-) + H2O => guanosine 5'-monophosphate(2-) + hydron | cytosol | 3.1.4.17, 3.1.4.35 | MPCEIHND_03877 | -
linear diguanylate phosphodiesterase | pGpG(3-) + H2O => 2 guanosine 5'-monophosphate(2-) + hydron | cytosol | - | MPCEIHND_03670 | -

Genes: MPCEIHND_02626, MPCEIHND_02513, MPCEIHND_02833, MPCEIHND_00573, MPCEIHND_01847, MPCEIHND_03525, MPCEIHND_01640, MPCEIHND_02373, MPCEIHND_02488, MPCEIHND_00805, MPCEIHND_00071, MPCEIHND_02544, MPCEIHND_02375, MPCEIHND_00463, MPCEIHND_00851, MPCEIHND_03620, MPCEIHND_02836, MPCEIHND_00768, MPCEIHND_02364, MPCEIHND_03015, MPCEIHND_00292, MPCEIHND_02638, MPCEIHND_03268, MPCEIHND_02554, MPCEIHND_00552, MPCEIHND_01415, MPCEIHND_02828, MPCEIHND_04044, MPCEIHND_01690, MPCEIHND_01672, MPCEIHND_03486, MPCEIHND_04461, MPCEIHND_00250, MPCEIHND_04186, MPCEIHND_03263, MPCEIHND_01262, MPCEIHND_00144, MPCEIHND_00070, MPCEIHND_02699, MPCEIHND_02984, MPCEIHND_02440, MPCEIHND_01823, MPCEIHND_02196, MPCEIHND_02338, MPCEIHND_00750, MPCEIHND_00933, MPCEIHND_00175, MPCEIHND_01614, MPCEIHND_02208, MPCEIHND_03339, MPCEIHND_02077, MPCEIHND_02839, MPCEIHND_02258, MPCEIHND_02744, MPCEIHND_00968, MPCEIHND_02420, MPCEIHND_04298, MPCEIHND_00882, MPCEIHND_00883, MPCEIHND_00884, MPCEIHND_01664, MPCEIHND_03877, MPCEIHND_01050, MPCEIHND_02386, MPCEIHND_00148, MPCEIHND_00147, MPCEIHND_03727, MPCEIHND_04223, MPCEIHND_03942, MPCEIHND_03386, MPCEIHND_03878, MPCEIHND_00072, MPCEIHND_02746, MPCEIHND_04438, MPCEIHND_03939, MPCEIHND_03369, MPCEIHND_03670, MPCEIHND_03367, MPCEIHND_03946, MPCEIHND_04287, MPCEIHND_03371, MPCEIHND_02159, MPCEIHND_03370, MPCEIHND_03366, MPCEIHND_03372

Subsystem: Nucleotide Salvage Pathway